blankName (saracardoso/Metabolic_Models): Drug metabolism (part 2 of 4)
Organism: Homo sapiens
572 reactions and 55 genes.

142. spontaneous conversion to rosuvastatin-5S-lactone in hepatocytes
   rosuvastatin-glucuronide -> 2 glucuronate + rosuvastatin-5S-lactone  (endoplasmic reticulum)
   Evidence: PMID 14693307, 11256847, 22108655, 11950779, 15801541 Closed in the default model.

143. beta-glucuronidase of rosuvastatin-glucuronide in hepatocytes
   2 H2O + rosuvastatin-glucuronide -> 2 glucuronate + 2 H+ + rosuvastatin  (endoplasmic reticulum)
   Evidence: PMID 14693307, 11256847, 22108655, 11950779, 15801541 Closed in the default model.

144. efflux of thiomethyl-sulphoxide-acetaminophen-glucuronide into hepatic vein
   ATP [cytosol] + H2O [cytosol] + thiomethyl-sulphoxide-acetaminophen-glucuronide [cytosol] -> ADP [cytosol] + H+ [cytosol] + Pi [cytosol] + thiomethyl-sulphoxide-acetaminophen-glucuronide [extracellular]
   Evidence: PMID 1026559, 11215692 Closed in the default model.

145. 3HPVSCOAitm
   3'-S-hydroxy-pravastatin-CoA [mitochondria] <-> 3'-S-hydroxy-pravastatin-CoA [cytosol]

146. 3HPVSCOAitx
   3'-S-hydroxy-pravastatin-CoA [cytosol] -> 3'-S-hydroxy-pravastatin-CoA [peroxisome] Closed in the default model.

147. beta oxidation of 3-S-hydroxy-pravastatin-CoA to tetranor-CoA in hepatocytes, peroxisomes, EC 1.3.3.6, 4.2.1.17, 1.1.1.35, 2.3.1.16
   2 CoA + 2 H2O + 2 NAD+ + O2 + 3'-S-hydroxy-pravastatin-CoA -> 2 acetyl-CoA + 2 H+ + 2 H2O2 + 2 NADH + 3'-S-hydroxy-pravastatin-tetranor-CoA  (peroxisome)
   Genes: ACAA1 or EHHADH or HSD17B4 or ACOX1
   Evidence: PMID 1680649 Closed in the default model.

148. 3HPVSTETCOAitx
   3'-S-hydroxy-pravastatin-tetranor-CoA [peroxisome] -> 3'-S-hydroxy-pravastatin-tetranor-CoA [cytosol] Closed in the default model.

149. 3ISPVSitr
   3-alpha-iso-pravastatin [endoplasmic reticulum] -> 3-alpha-iso-pravastatin [cytosol] Closed in the default model.

150. efflux of 3-alpha-iso-pravastatin into bile
   ATP [cytosol] + H2O [cytosol] + 3-alpha-iso-pravastatin [cytosol] -> ADP [cytosol] + H+ [cytosol] + Pi [cytosol] + 3-alpha-iso-pravastatin [extracellular]
   Genes: ABCC2 or ABCB11 or ABCG2
   Evidence: PMID 16714062, 17177112 Closed in the default model.

151. uptake of 3-alpha-iso-pravastatin by hepatocytes
   HCO3- [cytosol] + 3-alpha-iso-pravastatin [extracellular] -> HCO3- [extracellular] + 3-alpha-iso-pravastatin [cytosol]
   Genes: SLCO1B1 or SLCO2B1
   Evidence: PMID 17177112 Closed in the default model.

152. 3-alpha-iso-pravastatin exit into portal blood
   3-alpha-iso-pravastatin [cytosol] -> 3-alpha-iso-pravastatin [extracellular]
   Evidence: PMID 11192473 Closed in the default model.

153. 3OHACMPitr
   3-hydroxy-acetaminophen [cytosol] -> 3-hydroxy-acetaminophen [endoplasmic reticulum] Closed in the default model.

154. 5OHFVSGLUitr
   5-hydroxy-fluvastatin-glucuronide [cytosol] -> 5-hydroxy-fluvastatin-glucuronide [endoplasmic reticulum] Closed in the default model.

155. 6CSMVitr
   6'-beta-carboxy-simvastatin-lactone form [cytosol] -> 6'-beta-carboxy-simvastatin-lactone form [endoplasmic reticulum] Closed in the default model.

156. 6HMSMVitr
   6'-beta-hydroxy-methyl-simvastatin-lactone form [cytosol] -> 6'-beta-hydroxy-methyl-simvastatin-lactone form [endoplasmic reticulum] Closed in the default model.

157. 6OHFVSitr
   6-hydroxy-fluvastatin [cytosol] -> 6-hydroxy-fluvastatin [endoplasmic reticulum] Closed in the default model.

158. 6OHFVSGLUitr
   6-hydroxy-fluvastatin-glucuronide [cytosol] -> 6-hydroxy-fluvastatin-glucuronide [endoplasmic reticulum] Closed in the default model.

159. AM1ACCSitr
   AM1Ac (cyclosporine) [cytosol] -> AM1Ac (cyclosporine) [endoplasmic reticulum] Closed in the default model.

160. AM1CGLCitr
   AM1c-glucuronide (cyclosporine) [cytosol] -> AM1c-glucuronide (cyclosporine) [endoplasmic reticulum] Closed in the default model.

161. CARIBUPGLU_Sitr
   S-carboxy ibuprofen glucuronide [cytosol] -> S-carboxy ibuprofen glucuronide [endoplasmic reticulum] Closed in the default model.

162. CRVSM31itr
   cerivastatin-M31 [cytosol] -> cerivastatin-M31 [endoplasmic reticulum] Closed in the default model.

163. DEOXFVSitx
   deoxy-fluvastatin-dinor [cytosol] -> deoxy-fluvastatin-dinor [peroxisome] Closed in the default model.

164. DESFVSitr
   N-desisopropyl-fluvastatin [cytosol] -> N-desisopropyl-fluvastatin [endoplasmic reticulum] Closed in the default model.

165. EPOXTACitr
   31-O-Desmethyl,19-Hydroxy,37, 39-Epoxy-tacrolimus [cytosol] -> 31-O-Desmethyl,19-Hydroxy,37, 39-Epoxy-tacrolimus [endoplasmic reticulum] Closed in the default model.

166. FVSTETitr
   des-isopropyl-dihydro-fluvastatin-tetranor [cytosol] -> des-isopropyl-dihydro-fluvastatin-tetranor [endoplasmic reticulum] Closed in the default model.

167. glucuronidation of des-isopropyl-dihydro-fluvastatin-tetranor
   UDP-glucuronate + des-isopropyl-dihydro-fluvastatin-tetranor -> H+ + UDP + des-isopropyl-dihydro-fluvastatin-tetranor-glucuronide  (endoplasmic reticulum)
   Evidence: PMID 8104114 Closed in the default model.

168. FVSTETGLUitr
   des-isopropyl-dihydro-fluvastatin-tetranor-glucuronide [cytosol] -> des-isopropyl-dihydro-fluvastatin-tetranor-glucuronide [endoplasmic reticulum] Closed in the default model.

169. GLC3MEACPitr
   glucuronide-conjugate of 3-methoxy-acetaminophen [cytosol] -> glucuronide-conjugate of 3-methoxy-acetaminophen [endoplasmic reticulum] Closed in the default model.

170. GTACMPitr
   glucuronide-thiomethyl-acetaminophen conjugate [cytosol] -> glucuronide-thiomethyl-acetaminophen conjugate [endoplasmic reticulum] Closed in the default model.

171. LSTN1GLUCitr
   Losartan-N1-glucuronide [cytosol] -> Losartan-N1-glucuronide [endoplasmic reticulum] Closed in the default model.

172. LSTNM1itr
   Losartan-M1 [cytosol] -> Losartan-M1 [endoplasmic reticulum] Closed in the default model.

173. LSTNM2itr
   Losartan-M2 [cytosol] -> Losartan-M2 [endoplasmic reticulum] Closed in the default model.

174. LSTNM4itr
   Losartan-M4 (glucuronide derivative) [cytosol] -> Losartan-M4 (glucuronide derivative) [endoplasmic reticulum] Closed in the default model.

175. LSTNM5itr
   Losartan-M5 [cytosol] -> Losartan-M5 [endoplasmic reticulum] Closed in the default model.

176. NDERSVitr
   N-desmethyl-rosuvastatin [cytosol] -> N-desmethyl-rosuvastatin [endoplasmic reticulum] Closed in the default model.

177. PTVSTM3itr
   pitavastatin-M3 [cytosol] -> pitavastatin-M3 [endoplasmic reticulum] Closed in the default model.

178. RSVLACitr
   rosuvastatin-5S-lactone [cytosol] -> rosuvastatin-5S-lactone [endoplasmic reticulum] Closed in the default model.

179. TMDM3itr
   Torasemide-M3 [cytosol] -> Torasemide-M3 [endoplasmic reticulum] Closed in the default model.

180. TMDM5itr
   Torasemide-M5 [cytosol] -> Torasemide-M5 [endoplasmic reticulum] Closed in the default model.

181. TSACMGLUCitr
   thiomethyl-sulphoxide-acetaminophen-glucuronide [cytosol] -> thiomethyl-sulphoxide-acetaminophen-glucuronide [endoplasmic reticulum] Closed in the default model.

182. H2O2itr
   H2O2 [endoplasmic reticulum] -> H2O2 [cytosol]
   MetaNetX MNXR98640 Closed in the default model.

183. UDPRIBc
   H2O + NAD+ + UDP-glucuronate -> CO2 + NADH + udp-ribose  (cytosol) Closed in the default model.

184. PAPSitr
   PAPS [endoplasmic reticulum] -> PAPS [cytosol] Closed in the default model.

185. sulphation of acetaminophen in hepatocytes, EC 2.8.2.1
   PAPS + acetaminophen/paracetamol -> H+ + PAP + sulphate-conjugate-acetaminophen  (cytosol)
   Genes: SULT1A1
   Evidence: PMID 2088871, 11535246, 9194521, 11215692

186. efflux of acetaminophen-sulphate into hepatic vein
   ATP [cytosol] + H2O [cytosol] + sulphate-conjugate-acetaminophen [cytosol] -> ADP [cytosol] + H+ [cytosol] + Pi [cytosol] + sulphate-conjugate-acetaminophen [extracellular]
   Genes: ABCC3 or ABCC4
   Evidence: PMID 17640958

187. conjugation of cyclosporine with sulphate for excretion in hepatocytes
   PAPS + cyclosporine -> H+ + PAP + cyclosporine-sulphate  (cytosol)
   Evidence: PMID 8361996 Closed in the default model.

188. efflux of cyclosporine-sulphate into bile
   ATP [cytosol] + H2O [cytosol] + cyclosporine-sulphate [cytosol] -> ADP [cytosol] + H+ [cytosol] + Pi [cytosol] + cyclosporine-sulphate [extracellular]
   Evidence: PMID 8361996, 8595701, 3276417, 1788988 Closed in the default model.

189. efflux of cyclosporine-sulphate into hepatic vein
   cyclosporine-sulphate [cytosol] -> cyclosporine-sulphate [extracellular]
   Evidence: PMID 8361996, 8595701, 3276417, 1788988 Closed in the default model.

190. sulphation of thiomethyl-acetaminophen conjugate in hepatocytes
   PAPS + thiomethyl-conjugate-acetaminophen -> H+ + PAP + sulphate-conjugate of thiomethyl-acetaminophen  (cytosol)
   Evidence: PMID 1026559 Closed in the default model.

191. efflux of sulphate-thiomethyl-acetaminophen conjugate into hepatic vein
   ATP [cytosol] + H2O [cytosol] + sulphate-conjugate of thiomethyl-acetaminophen [cytosol] -> ADP [cytosol] + H+ [cytosol] + Pi [cytosol] + sulphate-conjugate of thiomethyl-acetaminophen [extracellular]
   Evidence: PMID 1026559, 11215692 Closed in the default model.

192. sulphation of thiomethyl-sulphoxide-conjugate of acetaminophen in hepatocytes
   PAPS + thiomethyl-sulphoxide-conjugate-acetaminophen -> H+ + PAP + thiomethyl-sulphoxide-acetaminophen-sulphate  (cytosol)
   Evidence: PMID 1026559 Closed in the default model.

193. efflux of thiomethyl-sulphoxide-acetaminophen-sulphate into hepatic vein
   ATP [cytosol] + H2O [cytosol] + thiomethyl-sulphoxide-acetaminophen-sulphate [cytosol] -> ADP [cytosol] + H+ [cytosol] + Pi [cytosol] + thiomethyl-sulphoxide-acetaminophen-sulphate [extracellular]
   Evidence: PMID 1026559, 11215692 Closed in the default model.

194. oxidation of tacrolimus in hepatocytes, EC 1.14.13.-, 1.14.14.1
   H+ + NADPH + O2 + Tacrolimus -> H2O + NADP+ + 12-HT or M-VI, 12-hydroxy tacrolimus  (endoplasmic reticulum)
   Genes: CYP3A5 or CYP3A4
   Evidence: PMID 16501005, 12190331, 7536652, 1382896, 17965516

195. 12HTACRitr
   12-HT or M-VI, 12-hydroxy tacrolimus [endoplasmic reticulum] <-> 12-HT or M-VI, 12-hydroxy tacrolimus [cytosol]

196. efflux of 12-hydroxy tacrolimus into intestinal lumen by ABC transporter
   ATP [cytosol] + H2O [cytosol] + 12-HT or M-VI, 12-hydroxy tacrolimus [cytosol] -> ADP [cytosol] + H+ [cytosol] + Pi [cytosol] + 12-HT or M-VI, 12-hydroxy tacrolimus [extracellular]
   Evidence: PMID 12190331 Closed in the default model.

197. exit of 12-hydroxy tacrolimus into portal blood
   12-HT or M-VI, 12-hydroxy tacrolimus [cytosol] <-> 12-HT or M-VI, 12-hydroxy tacrolimus [extracellular]
   Evidence: PMID 12676880, 8732283, 12676880

198. demethylation of 13-O-desmethyl-tacrolimus to 13,31-O-Didesmethyl-tacrolimus in hepatocytes
   H+ + SAH + 13-O-desmethyl tacrolimus, 13-DMT or M-I -> SAM + 13,31-O-Didesmethyl-tacrolimus  (endoplasmic reticulum)
   Evidence: PMID 12190331, 7536652, 17965516 Closed in the default model.

199. 13HTACRitr
   13,31-O-Didesmethyl-tacrolimus [endoplasmic reticulum] -> 13,31-O-Didesmethyl-tacrolimus [cytosol] Closed in the default model.

200. efflux of 13,31-O-Didesmethyl-tacrolimus into bile
   ATP [cytosol] + H2O [cytosol] + 13,31-O-Didesmethyl-tacrolimus [cytosol] -> ADP [cytosol] + H+ [cytosol] + Pi [cytosol] + 13,31-O-Didesmethyl-tacrolimus [extracellular]
   Evidence: PMID 10348790, 17965516, 12190331, 7534100 Closed in the default model.

201. exit of 13,31-O-Didesmethyl-tacrolimus into hepatic vein
   13,31-O-Didesmethyl-tacrolimus [cytosol] -> 13,31-O-Didesmethyl-tacrolimus [extracellular]
   Evidence: PMID 10348790, 17965516, 12190331, 7534100 Closed in the default model.

202. demethylation of 31-O-desmethyl-tacrolimus to 13,31-O-Didesmethyl-tacrolimus in hepatocytes
   H+ + SAH + 31-DMT or M-II, 31-O-desmethyl tacrolimus -> SAM + 13,31-O-Didesmethyl-tacrolimus  (endoplasmic reticulum)
   Evidence: PMID 12190331, 7536652, 17965516 Closed in the default model.

203. demthylation of tacrolimus to 13-O-desmethyl tacrolimus in hepatocytes
   H+ + SAH + Tacrolimus -> SAM + 13-O-desmethyl tacrolimus, 13-DMT or M-I  (endoplasmic reticulum)
   Evidence: PMID 16501005, 12190331, 7536652, 1382896 Closed in the default model.

204. demthylation of 13-O-desmethyl tacrolimus to 13,15-O-didesmethyl tacrolimus in hepatocytes
   H+ + SAH + 13-O-desmethyl tacrolimus, 13-DMT or M-I -> SAM + 13,15-O-didesmethyl tacrolimus  (endoplasmic reticulum)
   Evidence: PMID 16501005, 12190331, 7536652, 1382896 Closed in the default model.

205. 1513TACRitr
   13,15-O-didesmethyl tacrolimus [endoplasmic reticulum] -> 13,15-O-didesmethyl tacrolimus [cytosol] Closed in the default model.

206. efflux of 13,15-O-didesmethyl tacrolimus into intestinal lumen by ABC transporter
   ATP [cytosol] + H2O [cytosol] + 13,15-O-didesmethyl tacrolimus [cytosol] -> ADP [cytosol] + H+ [cytosol] + Pi [cytosol] + 13,15-O-didesmethyl tacrolimus [extracellular]
   Evidence: PMID 12190331 Closed in the default model.

207. exit of 13,15-O-didesmethyl tacrolimus into portal blood
   13,15-O-didesmethyl tacrolimus [cytosol] -> 13,15-O-didesmethyl tacrolimus [extracellular]
   Evidence: PMID 12676880, 8732283, 12676880 Closed in the default model.

208. 13DMTitr
   13-O-desmethyl tacrolimus, 13-DMT or M-I [endoplasmic reticulum] -> 13-O-desmethyl tacrolimus, 13-DMT or M-I [cytosol] Closed in the default model.

209. efflux of 13-O-desmethyl tacrolimus into intestinal lumen by ABC transporter
   ATP [cytosol] + H2O [cytosol] + 13-O-desmethyl tacrolimus, 13-DMT or M-I [cytosol] -> ADP [cytosol] + H+ [cytosol] + Pi [cytosol] + 13-O-desmethyl tacrolimus, 13-DMT or M-I [extracellular]
   Evidence: PMID 12190331 Closed in the default model.

210. exit of 13-O-desmethyl tacrolimus into portal blood
   13-O-desmethyl tacrolimus, 13-DMT or M-I [cytosol] -> 13-O-desmethyl tacrolimus, 13-DMT or M-I [extracellular]
   Evidence: PMID 12676880, 8732283, 12676880 Closed in the default model.

211. oxidation of 4-OH-midazolam to 1,4-Dihydroxy-midazolam in hepatocytes, EC 1.14.13.-, 1.14.14.1
   H+ + NADPH + O2 + 4-OH-midazolam -> H2O + NADP+ + 1,4-Dihydroxy-midazolam  (endoplasmic reticulum)
   Genes: CYP3A5 or CYP3A4
   Evidence: PMID 8689807, 3196361, 8185679, 18256203, 17635335

212. 14HMDZitr
   1,4-Dihydroxy-midazolam [endoplasmic reticulum] <-> 1,4-Dihydroxy-midazolam [cytosol]

213. efflux of 1,4-Dihydroxy-midazolam into hepatic vein
   1,4-Dihydroxy-midazolam [cytosol] <-> 1,4-Dihydroxy-midazolam [extracellular]
   Evidence: PMID 18256203, 7199324

214. oxidation of 1-OH-midazolam to 1,4-Dihydroxy-midazolam in hepatocytes, EC 1.14.13.-, 1.14.14.1
   H+ + NADPH + O2 + 1'-OH-midazolam -> H2O + NADP+ + 1,4-Dihydroxy-midazolam  (endoplasmic reticulum)
   Genes: CYP3A5 or CYP3A4
   Evidence: PMID 8689807, 3196361, 8185679, 18256203, 17635335

215. demthylation of 15-O-desmethyl tacrolimus to 13,15-O-didesmethyl tacrolimus in hepatocytes
   H+ + SAH + 15-DMT or M-III, 15-O-desmethyl tacrolimus -> SAM + 13,15-O-didesmethyl tacrolimus  (endoplasmic reticulum)
   Evidence: PMID 12190331, 7536652, 17965516 Closed in the default model.

216. demethylation of 15-O-desmethyl tacrolimus to 15, 31-O-Didesmethyl-tacrolimus in hepatocytes
   H+ + SAH + 15-DMT or M-III, 15-O-desmethyl tacrolimus -> SAM + 15,31-O-Didesmethyl-tacrolimus  (endoplasmic reticulum)
   Evidence: PMID 12190331, 7536652, 17965516 Closed in the default model.

217. 1531TACRitr
   15,31-O-Didesmethyl-tacrolimus [endoplasmic reticulum] -> 15,31-O-Didesmethyl-tacrolimus [cytosol] Closed in the default model.

218. efflux of 15, 31-O-Didesmethyl-tacrolimus into bile
   ATP [cytosol] + H2O [cytosol] + 15,31-O-Didesmethyl-tacrolimus [cytosol] -> ADP [cytosol] + H+ [cytosol] + Pi [cytosol] + 15,31-O-Didesmethyl-tacrolimus [extracellular]
   Evidence: PMID 10348790, 17965516, 12190331, 7534100 Closed in the default model.

219. exit of 15, 31-O-Didesmethyl-tacrolimus into hepatic vein
   15,31-O-Didesmethyl-tacrolimus [cytosol] -> 15,31-O-Didesmethyl-tacrolimus [extracellular]
   Evidence: PMID 10348790, 17965516, 12190331, 7534100 Closed in the default model.

220. demethylation of 31-O-desmethyl tacrolimus to 15, 31-O-Didesmethyl-tacrolimus in hepatocytes
   H+ + SAH + 31-DMT or M-II, 31-O-desmethyl tacrolimus -> SAM + 15,31-O-Didesmethyl-tacrolimus  (endoplasmic reticulum)
   Evidence: PMID 12190331, 7536652, 17965516 Closed in the default model.

221. demethylation of tacrolimus to 15-O-desmethyl tacrolimus in hepatocytes
   H+ + SAH + Tacrolimus -> SAM + 15-DMT or M-III, 15-O-desmethyl tacrolimus  (endoplasmic reticulum)
   Evidence: PMID 16501005, 12190331, 7536652, 1382896 Closed in the default model.

222. 15DMTitr
   15-DMT or M-III, 15-O-desmethyl tacrolimus [endoplasmic reticulum] -> 15-DMT or M-III, 15-O-desmethyl tacrolimus [cytosol] Closed in the default model.

223. efflux of 15-O-desmethyl tacrolimus into intestinal lumen by ABC transporter
   ATP [cytosol] + H2O [cytosol] + 15-DMT or M-III, 15-O-desmethyl tacrolimus [cytosol] -> ADP [cytosol] + H+ [cytosol] + Pi [cytosol] + 15-DMT or M-III, 15-O-desmethyl tacrolimus [extracellular]
   Evidence: PMID 12190331 Closed in the default model.

224. exit of 15-O-desmethyl tacrolimus into portal blood
   15-DMT or M-III, 15-O-desmethyl tacrolimus [cytosol] -> 15-DMT or M-III, 15-O-desmethyl tacrolimus [extracellular]
   Evidence: PMID 12676880, 8732283, 12676880 Closed in the default model.

225. glucuronidation of 1-OH-midazolam in enterocytes
   UDP-glucuronate + 1'-OH-midazolam -> H+ + UDP + 1'-OH-midazolam-glucuronide  (endoplasmic reticulum)
   Genes: UGT2B4 or UGT2B7 or UGT1A4
   Evidence: PMID 17998299 Closed in the default model.

226. 1HMDGLUCitr
   1'-OH-midazolam-glucuronide [endoplasmic reticulum] -> 1'-OH-midazolam-glucuronide [cytosol] Closed in the default model.

227. oxidation of midazolam to 1-OH-midazolam in hepatocytes, EC 1.14.13.-, 1.14.14.1
   H+ + NADPH + O2 + Midazolam -> H2O + NADP+ + 1'-OH-midazolam  (endoplasmic reticulum)
   Genes: CYP3A5 or CYP3A4
   Evidence: PMID 8689807, 3196361, 8185679, 18256203, 17635335

228. 1OHMDZitr
   1'-OH-midazolam [endoplasmic reticulum] -> 1'-OH-midazolam [cytosol] Closed in the default model.

229. efflux of 1-OH-midazolam into portal blood
   1'-OH-midazolam [cytosol] -> 1'-OH-midazolam [extracellular]
   Evidence: PMID 17498391 Closed in the default model.

230. conversion of 2-hydroxy-atorvastatin-acid to its lactone form in hepatocytes
   ATP + 2-hydroxy-atorvastatin-acid / ortho-hydroxy-atorvastatin acid -> AMP + PPi + 2-hydroxy-atorvastatin-lactone / ortho-hydroxy-atorvastatin lactone  (cytosol)
   Evidence: PMID 11038166, 14531725, 11950779 Closed in the default model.

231. conversion of 2-hydroxy-atorvastatin-lactone to its acid form in hepatocytes, EC 3.1.1.2
   H2O + 2-hydroxy-atorvastatin-lactone / ortho-hydroxy-atorvastatin lactone -> H+ + 2-hydroxy-atorvastatin-acid / ortho-hydroxy-atorvastatin acid  (cytosol)
   Genes: PON3
   Evidence: PMID 11038166, 14531725, 11950779 Closed in the default model.

232. efflux of 2-hydroxy-atorvastatin-acid into bile
   ATP [cytosol] + H2O [cytosol] + 2-hydroxy-atorvastatin-acid / ortho-hydroxy-atorvastatin acid [cytosol] -> ADP [cytosol] + H+ [cytosol] + Pi [cytosol] + 2-hydroxy-atorvastatin-acid / ortho-hydroxy-atorvastatin acid [extracellular]
   Genes: ABCC2 or ABCB1
   Evidence: PMID 17470524, 16258024 Closed in the default model.

233. uptake of 2-hydroxy-atorvastatin-acid into hepatocytes
   HCO3- [cytosol] + 2-hydroxy-atorvastatin-acid / ortho-hydroxy-atorvastatin acid [extracellular] -> HCO3- [extracellular] + 2-hydroxy-atorvastatin-acid / ortho-hydroxy-atorvastatin acid [cytosol]
   Genes: SLCO1B1 or SLCO2B1 Closed in the default model.

234. efflux of 2-hydroxy-atorvastatin-acid into portal blood
   2-hydroxy-atorvastatin-acid / ortho-hydroxy-atorvastatin acid [cytosol] -> 2-hydroxy-atorvastatin-acid / ortho-hydroxy-atorvastatin acid [extracellular]
   Evidence: PMID 14531725, 9804052, 12036392, 18720283 Closed in the default model.

235. efflux of 2-hydroxy-atorvastatin-lactone into bile
   ATP [cytosol] + H2O [cytosol] + 2-hydroxy-atorvastatin-lactone / ortho-hydroxy-atorvastatin lactone [cytosol] -> ADP [cytosol] + H+ [cytosol] + Pi [cytosol] + 2-hydroxy-atorvastatin-lactone / ortho-hydroxy-atorvastatin lactone [extracellular]
   Genes: ABCC2 or ABCB1
   Evidence: PMID 17470524, 16258024 Closed in the default model.

236. uptake of 2-hydroxy-atorvastatin-lactone into hepatocytes
   HCO3- [cytosol] + 2-hydroxy-atorvastatin-lactone / ortho-hydroxy-atorvastatin lactone [extracellular] -> HCO3- [extracellular] + 2-hydroxy-atorvastatin-lactone / ortho-hydroxy-atorvastatin lactone [cytosol]
   Genes: SLCO1B1 or SLCO2B1 Closed in the default model.

237. efflux of 2-hydroxy-atorvastatin-lactone into portal blood
   2-hydroxy-atorvastatin-lactone / ortho-hydroxy-atorvastatin lactone [cytosol] -> 2-hydroxy-atorvastatin-lactone / ortho-hydroxy-atorvastatin lactone [extracellular]
   Evidence: PMID 14531725, 9804052, 12036392, 18720283 Closed in the default model.

238. glucuronidation of 2-hydroxy-atorvastatin-acid in hepatocytes, EC 2.4.1.17
   UDP-glucuronate + 2-hydroxy-atorvastatin-acid / ortho-hydroxy-atorvastatin acid -> UDP + 2-hydroxy-atorvastatin-acyl-glucuronide  (endoplasmic reticulum)
   Genes: UGT1A3 or UGT1A4
   Evidence: PMID 17470524, 16258024 Closed in the default model.

239. 2HATVACIDGLUCitr
   2-hydroxy-atorvastatin-acyl-glucuronide [endoplasmic reticulum] -> 2-hydroxy-atorvastatin-acyl-glucuronide [cytosol] Closed in the default model.

240. efflux of 2-hydroxy-atorvastatin-acyl-glucuronide into bile
   ATP [cytosol] + H2O [cytosol] + 2-hydroxy-atorvastatin-acyl-glucuronide [cytosol] -> ADP [cytosol] + H+ [cytosol] + Pi [cytosol] + 2-hydroxy-atorvastatin-acyl-glucuronide [extracellular]
   Genes: ABCC2 or ABCB1
   Evidence: PMID 17470524, 16258024 Closed in the default model.

241. oxidation of atorvastatin acid to 2-hydroxy-atorvastatin-acid in hepatocytes, EC 1.14.13.-, 1.14.14.1
   H+ + NADPH + O2 + atorvastatin-acid -> H2O + NADP+ + 2-hydroxy-atorvastatin-acid / ortho-hydroxy-atorvastatin acid  (endoplasmic reticulum)
   Genes: CYP3A5 or CYP2C8 or CYP3A4
   Evidence: PMID 14531725, 9804052, 12036392, 15998357, 16388406, 18720283 Closed in the default model.

242. 2HATVACIDitr
   2-hydroxy-atorvastatin-acid / ortho-hydroxy-atorvastatin acid [endoplasmic reticulum] -> 2-hydroxy-atorvastatin-acid / ortho-hydroxy-atorvastatin acid [cytosol] Closed in the default model.

243. glucuronidation of 2-hydroxy-atorvastatin-lactone in hepatocytes, EC 2.4.1.17
   UDP-glucuronate + 2-hydroxy-atorvastatin-lactone / ortho-hydroxy-atorvastatin lactone -> H+ + UDP + 2-hydroxy-atorvastatin-lactone-glucuronide  (endoplasmic reticulum)
   Genes: UGT1A3 or UGT1A4
   Evidence: PMID 17470524, 16258024

244. 2HATVLACGLUCitr
   2-hydroxy-atorvastatin-lactone-glucuronide [endoplasmic reticulum] <-> 2-hydroxy-atorvastatin-lactone-glucuronide [cytosol]

245. efflux of 2-hydroxy-atorvastatin-lactone-glucuronide into bile
   ATP [cytosol] + H2O [cytosol] + 2-hydroxy-atorvastatin-lactone-glucuronide [cytosol] -> ADP [cytosol] + H+ [cytosol] + Pi [cytosol] + 2-hydroxy-atorvastatin-lactone-glucuronide [extracellular]
   Genes: ABCC2 or ABCB1
   Evidence: PMID 17470524, 16258024

246. oxidation of atorvastatin lactone to 2-hydroxy-atorvastatin-lactone in hepatocytes, EC 1.14.13.-, 1.14.14.1
   H+ + NADPH + O2 + atorvastatin-lactone -> H2O + NADP+ + 2-hydroxy-atorvastatin-lactone / ortho-hydroxy-atorvastatin lactone  (endoplasmic reticulum)
   Genes: CYP3A5 or CYP3A4
   Evidence: PMID 14531725, 9804052, 12036392, 15998357, 16388406, 18720283

247. demethylation of tacrolimus to 31-O-desmethyl tacrolimus in hepatocytes
   H+ + SAH + Tacrolimus -> SAM + 31-DMT or M-II, 31-O-desmethyl tacrolimus  (endoplasmic reticulum)
   Evidence: PMID 16501005, 12190331, 7536652, 1382896 Closed in the default model.

248. 31DMTitr
   31-DMT or M-II, 31-O-desmethyl tacrolimus [endoplasmic reticulum] -> 31-DMT or M-II, 31-O-desmethyl tacrolimus [cytosol] Closed in the default model.

249. efflux of 31-O-desmethyl tacrolimus into intestinal lumen by ABC transporter
   ATP [cytosol] + H2O [cytosol] + 31-DMT or M-II, 31-O-desmethyl tacrolimus [cytosol] -> ADP [cytosol] + H+ [cytosol] + Pi [cytosol] + 31-DMT or M-II, 31-O-desmethyl tacrolimus [extracellular]
   Evidence: PMID 12190331 Closed in the default model.

250. exit of 31-O-desmethyl tacrolimus into portal blood
   31-DMT or M-II, 31-O-desmethyl tacrolimus [cytosol] -> 31-DMT or M-II, 31-O-desmethyl tacrolimus [extracellular]
   Evidence: PMID 12676880, 8732283, 12676880 Closed in the default model.

251. conversion of pravastatin to 3-alpha-5-beta-dihydroxy pravastatin in entercoytes, EC 1.14.13.-
   H+ + 2 NADPH + 2 O2 + pravastatin -> 2 H2O + 2 NADP+ + 3'-alpha,5'beta-dihydroxy-pravastatin / 3'-alpha5'beta6'beta-trihydroxy pravastatin  (endoplasmic reticulum)
   Genes: CYP3A4
   Evidence: PMID 9929499, 1680649, 9804052, 11192473 Closed in the default model.

252. 35DHPVSitr
   3'-alpha,5'beta-dihydroxy-pravastatin / 3'-alpha5'beta6'beta-trihydroxy pravastatin [endoplasmic reticulum] -> 3'-alpha,5'beta-dihydroxy-pravastatin / 3'-alpha5'beta6'beta-trihydroxy pravastatin [cytosol] Closed in the default model.

253. 3-alpha-5-beta-dihydroxy pravastatin exit into portal blood
   3'-alpha,5'beta-dihydroxy-pravastatin / 3'-alpha5'beta6'beta-trihydroxy pravastatin [cytosol] -> 3'-alpha,5'beta-dihydroxy-pravastatin / 3'-alpha5'beta6'beta-trihydroxy pravastatin [extracellular]
   Evidence: PMID 11192473 Closed in the default model.

254. uptake of 3-alpha-5-beta-dihydroxy pravastatin by hepatocytes
   HCO3- [cytosol] + 3'-alpha,5'beta-dihydroxy-pravastatin / 3'-alpha5'beta6'beta-trihydroxy pravastatin [extracellular] -> HCO3- [extracellular] + 3'-alpha,5'beta-dihydroxy-pravastatin / 3'-alpha5'beta6'beta-trihydroxy pravastatin [cytosol]
   Genes: SLCO1B1 or SLCO2B1
   Evidence: PMID 17177112 Closed in the default model.

255. formation of 3,5-dihydrodoil simvastatin, EC 1.14.13.-, 1.14.14.1
   H+ + NADPH + O2 + simvastatin lactone form -> NADP+ + 3',5'-dihydrodiol-simvastatin-lactone form  (endoplasmic reticulum)
   Genes: CYP2D6 or CYP3A5 or CYP2C8 or CYP3A4
   Evidence: PMID 9321523 Closed in the default model.

256. 35DSMVitr
   3',5'-dihydrodiol-simvastatin-lactone form [endoplasmic reticulum] -> 3',5'-dihydrodiol-simvastatin-lactone form [cytosol] Closed in the default model.

257. efflux of 3,5-dihydrodiol-simvastatin-lactone form into bile
   ATP [cytosol] + H2O [cytosol] + 3',5'-dihydrodiol-simvastatin-lactone form [cytosol] -> ADP [cytosol] + H+ [cytosol] + Pi [cytosol] + 3',5'-dihydrodiol-simvastatin-lactone form [extracellular] Closed in the default model.

258. conversion of 3-hydroxy-lovastatin lactone to acid form, EC 3.1.1.2
   H2O + 3''-hydroxy-lovastatin lactone form -> H+ + 3''-hydroxy-lovastatin acid form  (cytosol)
   Genes: PON3
   Evidence: PMID 1929403 Closed in the default model.

259. release of 3-hydroxy-lovastatin acid form into bile
   ATP [cytosol] + H2O [cytosol] + 3''-hydroxy-lovastatin acid form [cytosol] -> ADP [cytosol] + H+ [cytosol] + Pi [cytosol] + 3''-hydroxy-lovastatin acid form [extracellular]
   Evidence: PMID 1929403 Closed in the default model.

260. oxidation of pravastatin to 3-hydroxy pravastatin in hepatocytes, EC 1.14.13.-, 1.14.13.30
   H+ + NADPH + O2 + pravastatin -> H2O + NADP+ + 3'-S-hydroxy-pravastatin  (endoplasmic reticulum)
   Genes: CYP3A4 or CYP4F2 or CYP4F3
   Evidence: PMID 9929499, 1680649, 9804052, 11192473 Closed in the default model.

261. 3HPVSitr
   3'-S-hydroxy-pravastatin [endoplasmic reticulum] -> 3'-S-hydroxy-pravastatin [cytosol] Closed in the default model.

262. efflux of 3-S-hydroxy-pravastatin into bile
   ATP [cytosol] + H2O [cytosol] + 3'-S-hydroxy-pravastatin [cytosol] -> ADP [cytosol] + H+ [cytosol] + Pi [cytosol] + 3'-S-hydroxy-pravastatin [extracellular]
   Genes: ABCC2 or ABCB11 or ABCG2
   Evidence: PMID 16714062, 17177112 Closed in the default model.

263. 3-hydroxy pravastatin exit into portal blood
   3'-S-hydroxy-pravastatin [cytosol] <-> 3'-S-hydroxy-pravastatin [extracellular]
   Evidence: PMID 11192473

264. uptake of 3-hydroxy pravastatin by hepatocytes
   HCO3- [cytosol] + 3'-S-hydroxy-pravastatin [extracellular] -> HCO3- [extracellular] + 3'-S-hydroxy-pravastatin [cytosol]
   Genes: SLCO1B1 or SLCO2B1
   Evidence: PMID 17177112 Closed in the default model.

265. 3HPVSCOAhc
   ATP + CoA + 3'-S-hydroxy-pravastatin -> AMP + PPi + 3'-S-hydroxy-pravastatin-CoA  (cytosol)

266. conversion of 3-hydroxy simvastatin lactone to acid form, EC 3.1.1.2
   H2O + 3'-hydroxy-simvastatin-lactone form -> H+ + 3'-hydroxy-simvastatin-acid form  (cytosol)
   Genes: PON3
   Evidence: PMID 1976071, 9321523 Closed in the default model.

267. efflux of 3-hydroxy-simvastatin-acid form into bile
   ATP [cytosol] + H2O [cytosol] + 3'-hydroxy-simvastatin-acid form [cytosol] -> ADP [cytosol] + H+ [cytosol] + Pi [cytosol] + 3'-hydroxy-simvastatin-acid form [extracellular] Closed in the default model.

268. acid catalyzed rearrangement of 6-beta-hydroxy-simvastatin to 3-hydroxy simvastatin, EC 1.14.13.-, 1.14.14.1
   6'-beta-hydroxy simvastatin lactone -> 3'-hydroxy-simvastatin-lactone form  (endoplasmic reticulum)
   Genes: CYP2D6 or CYP3A5 or CYP2C8 or CYP3A4
   Evidence: PMID 9321523, 9804052, 1976071, 1971563, 15998357, 9217719, 16388406 Closed in the default model.

269. 3HSMVitr
   3'-hydroxy-simvastatin-lactone form [endoplasmic reticulum] -> 3'-hydroxy-simvastatin-lactone form [cytosol] Closed in the default model.

270. isomerization of pravastatin to 3-alpha-iso-pravastatin in hepatocytes
   pravastatin -> 3-alpha-iso-pravastatin  (cytosol)
   Evidence: PMID 9929499, 1680649, 11192473, 9804052 Closed in the default model.

271. oxidation of acetaminophen to 3-OH-acetaminophen in hepatocytes, EC 1.14.13.-
   H+ + NADPH + O2 + acetaminophen/paracetamol -> H2O + NADP+ + 3-hydroxy-acetaminophen  (endoplasmic reticulum)
   Genes: CYP2E1 or CYP2A6
   Evidence: PMID 11095574 Closed in the default model.

272. excretion of 4-beta-OH-gliclazide into bile
   ATP [cytosol] + H2O [cytosol] + 4-beta-OH-gliclazide [cytosol] -> ADP [cytosol] + H+ [cytosol] + Pi [cytosol] + 4-beta-OH-gliclazide [extracellular]
   Evidence: PMID 1794262 Closed in the default model.

273. oxidation of gliclazide to 4-beta-OH-gliclazide in hepatocytes
   H+ + NADPH + O2 + Gliclazide -> H2O + NADP+ + 4-beta-OH-gliclazide  (endoplasmic reticulum)
   Evidence: PMID 18204476, 1794262, 17517049, 8825191, 3984386 Closed in the default model.

274. 4BHGLZitr
   4-beta-OH-gliclazide [endoplasmic reticulum] -> 4-beta-OH-gliclazide [cytosol] Closed in the default model.

275. excretion of 4-beta-OH-gliclazide into hepatic vein
   4-beta-OH-gliclazide [cytosol] -> 4-beta-OH-gliclazide [extracellular]
   Evidence: PMID 8825191 Closed in the default model.

276. oxidation of atorvastatin acid to 4-hydroxy-atorvastatin-acid in hepatocytes, EC 1.14.13.-, 1.14.14.1
   H+ + NADPH + O2 + atorvastatin-acid -> H2O + NADP+ + 4-hydroxy-atorvastatin-acid / para-hydroxy-atorvastatin acid  (endoplasmic reticulum)
   Genes: CYP3A5 or CYP2C8 or CYP3A4
   Evidence: PMID 14531725, 9804052, 12036392, 15998357, 16388406, 18720283 Closed in the default model.

277. 4HATVACIDitr
   4-hydroxy-atorvastatin-acid / para-hydroxy-atorvastatin acid [endoplasmic reticulum] -> 4-hydroxy-atorvastatin-acid / para-hydroxy-atorvastatin acid [cytosol] Closed in the default model.

278. oxidation of atorvastatin lactone to 4-hydroxy-atorvastatin-lactone in hepatocytes, EC 1.14.13.-, 1.14.14.1
   H+ + NADPH + O2 + atorvastatin-lactone -> H2O + NADP+ + 4-hydroxy-atorvastatin-lactone / para-hydroxy-atorvastatin lactone  (endoplasmic reticulum)
   Genes: CYP3A5 or CYP3A4
   Evidence: PMID 14531725, 9804052, 12036392, 15998357, 16388406, 18720283

279. efflux of 4-OH-midazolam-glucuronide into hepatic vein
   4-OH-midazolam-glucuronide [cytosol] -> 4-OH-midazolam-glucuronide [extracellular]
   Evidence: PMID 18256203, 7199324 Closed in the default model.

280. glucuronidation of 4-OH-midazolam in enterocytes
   UDP-glucuronate + 4-OH-midazolam -> H+ + UDP + 4-OH-midazolam-glucuronide  (endoplasmic reticulum)
   Genes: UGT2B4 or UGT2B7 or UGT1A4
   Evidence: PMID 8689807, 3196361, 8185679, 18256203, 17998299 Closed in the default model.